The Consensus Genome-Scale Metabolic Model of Yeast (tkn-tub/bioelectrodynamics): Sphingoglycolipid metabolism (part 2 of 2)
Organism: Saccharomyces cerevisiae S288C
170 reactions and 6 genes.

86. IPC synthase (PI (1-16:0, 2-16:1) ceramide-2 (C26)) (r_3468), EC 2.-.-.-
   ceramide-2 (C26) [Golgi] + 1-phosphatidyl-1D-myo-inositol (1-16:0, 2-16:1) [Golgi membrane] → inositol-P-ceramide B (C26) [Golgi] + diglyceride (1-16:0, 2-16:1) [Golgi membrane]
   Genes: KEI1 and AUR1

87. MIPC synthase (r_0752), EC 2.-.-.-, 2.4.-.-
   GDP-alpha-D-mannose + inositol-P-ceramide B (C26) → GDP + H+ + mannosylinositol phosphorylceramide B (C26)  (Golgi)
   Genes: (CSG2 and CSH1) or (CSG2 and SUR1)
   Note: model.S(604,602) curated (PR #222)

88. inositolphosphotransferase (PI (1-16:0, 2-16:1) MIPC-B (C26)) (r_3388), EC 2.-.-.-
   mannosylinositol phosphorylceramide B (C26) [Golgi] + 1-phosphatidyl-1D-myo-inositol (1-16:0, 2-16:1) [Golgi membrane] → inositol phosphomannosylinositol phosphoceramide B (C26) [Golgi] + diglyceride (1-16:0, 2-16:1) [Golgi membrane]
   Genes: IPT1

89. inositolphosphotransferase (PI (1-16:1, 2-16:1) MIPC-B (C26)) (r_3389), EC 2.-.-.-
   mannosylinositol phosphorylceramide B (C26) [Golgi] + 1-phosphatidyl-1D-myo-inositol (1-16:1, 2-16:1) [Golgi membrane] → inositol phosphomannosylinositol phosphoceramide B (C26) [Golgi] + diglyceride (1-16:1, 2-16:1) [Golgi membrane]
   Genes: IPT1

90. inositolphosphotransferase (PI (1-18:0, 2-16:1) MIPC-B (C26)) (r_3390), EC 2.-.-.-
   mannosylinositol phosphorylceramide B (C26) [Golgi] + 1-phosphatidyl-1D-myo-inositol (1-18:0, 2-16:1) [Golgi membrane] → inositol phosphomannosylinositol phosphoceramide B (C26) [Golgi] + diglyceride (1-18:0, 2-16:1) [Golgi membrane]
   Genes: IPT1

91. inositolphosphotransferase (PI (1-18:1, 2-16:1) MIPC-B (C26)) (r_3391), EC 2.-.-.-
   mannosylinositol phosphorylceramide B (C26) [Golgi] + 1-phosphatidyl-1D-myo-inositol (1-18:1, 2-16:1) [Golgi membrane] → inositol phosphomannosylinositol phosphoceramide B (C26) [Golgi] + diglyceride (1-18:1, 2-16:1) [Golgi membrane]
   Genes: IPT1

92. inositolphosphotransferase (PI (1-16:0, 2-18:1) MIPC-B (C26)) (r_3392), EC 2.-.-.-
   mannosylinositol phosphorylceramide B (C26) [Golgi] + 1-phosphatidyl-1D-myo-inositol (1-16:0, 2-18:1) [Golgi membrane] → inositol phosphomannosylinositol phosphoceramide B (C26) [Golgi] + diglyceride (1-16:0, 2-18:1) [Golgi membrane]
   Genes: IPT1

93. inositolphosphotransferase (PI (1-16:1, 2-18:1) MIPC-B (C26)) (r_3393), EC 2.-.-.-
   mannosylinositol phosphorylceramide B (C26) [Golgi] + 1-phosphatidyl-1D-myo-inositol (1-16:1, 2-18:1) [Golgi membrane] → inositol phosphomannosylinositol phosphoceramide B (C26) [Golgi] + diglyceride (1-16:1, 2-18:1) [Golgi membrane]
   Genes: IPT1

94. inositolphosphotransferase (PI (1-18:0, 2-18:1) MIPC-B (C26)) (r_3394), EC 2.-.-.-
   mannosylinositol phosphorylceramide B (C26) [Golgi] + 1-phosphatidyl-1D-myo-inositol (1-18:0, 2-18:1) [Golgi membrane] → inositol phosphomannosylinositol phosphoceramide B (C26) [Golgi] + diglyceride (1-18:0, 2-18:1) [Golgi membrane]
   Genes: IPT1

95. inositolphosphotransferase (PI (1-18:1, 2-18:1) MIPC-B (C26)) (r_3395), EC 2.-.-.-
   mannosylinositol phosphorylceramide B (C26) [Golgi] + 1-phosphatidyl-1D-myo-inositol (1-18:1, 2-18:1) [Golgi membrane] → inositol phosphomannosylinositol phosphoceramide B (C26) [Golgi] + diglyceride (1-18:1, 2-18:1) [Golgi membrane]
   Genes: IPT1

96. IPC synthase (PI (1-16:1, 2-16:1) ceramide-2 (C26)) (r_3469), EC 2.-.-.-
   ceramide-2 (C26) [Golgi] + 1-phosphatidyl-1D-myo-inositol (1-16:1, 2-16:1) [Golgi membrane] → inositol-P-ceramide B (C26) [Golgi] + diglyceride (1-16:1, 2-16:1) [Golgi membrane]
   Genes: KEI1 and AUR1

97. IPC synthase (PI (1-18:0, 2-16:1) ceramide-2 (C26)) (r_3470), EC 2.-.-.-
   ceramide-2 (C26) [Golgi] + 1-phosphatidyl-1D-myo-inositol (1-18:0, 2-16:1) [Golgi membrane] → inositol-P-ceramide B (C26) [Golgi] + diglyceride (1-18:0, 2-16:1) [Golgi membrane]
   Genes: KEI1 and AUR1

98. IPC synthase (PI (1-18:1, 2-16:1) ceramide-2 (C26)) (r_3471), EC 2.-.-.-
   ceramide-2 (C26) [Golgi] + 1-phosphatidyl-1D-myo-inositol (1-18:1, 2-16:1) [Golgi membrane] → inositol-P-ceramide B (C26) [Golgi] + diglyceride (1-18:1, 2-16:1) [Golgi membrane]
   Genes: KEI1 and AUR1

99. IPC synthase (PI (1-16:0, 2-18:1) ceramide-2 (C26)) (r_3472), EC 2.-.-.-
   ceramide-2 (C26) [Golgi] + 1-phosphatidyl-1D-myo-inositol (1-16:0, 2-18:1) [Golgi membrane] → inositol-P-ceramide B (C26) [Golgi] + diglyceride (1-16:0, 2-18:1) [Golgi membrane]
   Genes: KEI1 and AUR1

100. IPC synthase (PI (1-16:1, 2-18:1) ceramide-2 (C26)) (r_3473), EC 2.-.-.-
   ceramide-2 (C26) [Golgi] + 1-phosphatidyl-1D-myo-inositol (1-16:1, 2-18:1) [Golgi membrane] → inositol-P-ceramide B (C26) [Golgi] + diglyceride (1-16:1, 2-18:1) [Golgi membrane]
   Genes: KEI1 and AUR1

101. IPC synthase (PI (1-18:0, 2-18:1) ceramide-2 (C26)) (r_3474), EC 2.-.-.-
   ceramide-2 (C26) [Golgi] + 1-phosphatidyl-1D-myo-inositol (1-18:0, 2-18:1) [Golgi membrane] → inositol-P-ceramide B (C26) [Golgi] + diglyceride (1-18:0, 2-18:1) [Golgi membrane]
   Genes: KEI1 and AUR1

102. IPC synthase (PI (1-18:1, 2-18:1) ceramide-2 (C26)) (r_3475), EC 2.-.-.-
   ceramide-2 (C26) [Golgi] + 1-phosphatidyl-1D-myo-inositol (1-18:1, 2-18:1) [Golgi membrane] → inositol-P-ceramide B (C26) [Golgi] + diglyceride (1-18:1, 2-18:1) [Golgi membrane]
   Genes: KEI1 and AUR1

103. IPC synthase (PI (1-16:0, 2-16:1) ceramide-3 (C24)) (r_3476), EC 2.-.-.-
   ceramide-3 (C24) [Golgi] + 1-phosphatidyl-1D-myo-inositol (1-16:0, 2-16:1) [Golgi membrane] → inositol-P-ceramide C (C24) [Golgi] + diglyceride (1-16:0, 2-16:1) [Golgi membrane]
   Genes: KEI1 and AUR1

104. MIPC synthase (r_0753), EC 2.-.-.-, 2.4.-.-
   GDP-alpha-D-mannose + inositol-P-ceramide C (C24) → GDP + H+ + mannosylinositol phosphorylceramide C (C24)  (Golgi)
   Genes: (CSG2 and CSH1) or (CSG2 and SUR1)
   Note: model.S(604,603) curated (PR #222)

105. inositolphosphotransferase (PI (1-16:0, 2-16:1) MIPC-C (C24)) (r_3396), EC 2.-.-.-
   mannosylinositol phosphorylceramide C (C24) [Golgi] + 1-phosphatidyl-1D-myo-inositol (1-16:0, 2-16:1) [Golgi membrane] → inositol phosphomannosylinositol phosphoceramide C (C24) [Golgi] + diglyceride (1-16:0, 2-16:1) [Golgi membrane]
   Genes: IPT1

106. inositolphosphotransferase (PI (1-16:1, 2-16:1) MIPC-C (C24)) (r_3397), EC 2.-.-.-
   mannosylinositol phosphorylceramide C (C24) [Golgi] + 1-phosphatidyl-1D-myo-inositol (1-16:1, 2-16:1) [Golgi membrane] → inositol phosphomannosylinositol phosphoceramide C (C24) [Golgi] + diglyceride (1-16:1, 2-16:1) [Golgi membrane]
   Genes: IPT1

107. inositolphosphotransferase (PI (1-18:0, 2-16:1) MIPC-C (C24)) (r_3398), EC 2.-.-.-
   mannosylinositol phosphorylceramide C (C24) [Golgi] + 1-phosphatidyl-1D-myo-inositol (1-18:0, 2-16:1) [Golgi membrane] → inositol phosphomannosylinositol phosphoceramide C (C24) [Golgi] + diglyceride (1-18:0, 2-16:1) [Golgi membrane]
   Genes: IPT1

108. inositolphosphotransferase (PI (1-18:1, 2-16:1) MIPC-C (C24)) (r_3399), EC 2.-.-.-
   mannosylinositol phosphorylceramide C (C24) [Golgi] + 1-phosphatidyl-1D-myo-inositol (1-18:1, 2-16:1) [Golgi membrane] → inositol phosphomannosylinositol phosphoceramide C (C24) [Golgi] + diglyceride (1-18:1, 2-16:1) [Golgi membrane]
   Genes: IPT1

109. inositolphosphotransferase (PI (1-16:0, 2-18:1) MIPC-C (C24)) (r_3400), EC 2.-.-.-
   mannosylinositol phosphorylceramide C (C24) [Golgi] + 1-phosphatidyl-1D-myo-inositol (1-16:0, 2-18:1) [Golgi membrane] → inositol phosphomannosylinositol phosphoceramide C (C24) [Golgi] + diglyceride (1-16:0, 2-18:1) [Golgi membrane]
   Genes: IPT1

110. inositolphosphotransferase (PI (1-16:1, 2-18:1) MIPC-C (C24)) (r_3401), EC 2.-.-.-
   mannosylinositol phosphorylceramide C (C24) [Golgi] + 1-phosphatidyl-1D-myo-inositol (1-16:1, 2-18:1) [Golgi membrane] → inositol phosphomannosylinositol phosphoceramide C (C24) [Golgi] + diglyceride (1-16:1, 2-18:1) [Golgi membrane]
   Genes: IPT1

111. inositolphosphotransferase (PI (1-18:0, 2-18:1) MIPC-C (C24)) (r_3402), EC 2.-.-.-
   mannosylinositol phosphorylceramide C (C24) [Golgi] + 1-phosphatidyl-1D-myo-inositol (1-18:0, 2-18:1) [Golgi membrane] → inositol phosphomannosylinositol phosphoceramide C (C24) [Golgi] + diglyceride (1-18:0, 2-18:1) [Golgi membrane]
   Genes: IPT1

112. inositolphosphotransferase (PI (1-18:1, 2-18:1) MIPC-C (C24)) (r_3403), EC 2.-.-.-
   mannosylinositol phosphorylceramide C (C24) [Golgi] + 1-phosphatidyl-1D-myo-inositol (1-18:1, 2-18:1) [Golgi membrane] → inositol phosphomannosylinositol phosphoceramide C (C24) [Golgi] + diglyceride (1-18:1, 2-18:1) [Golgi membrane]
   Genes: IPT1

113. IPC synthase (PI (1-16:1, 2-16:1) ceramide-3 (C24)) (r_3477), EC 2.-.-.-
   ceramide-3 (C24) [Golgi] + 1-phosphatidyl-1D-myo-inositol (1-16:1, 2-16:1) [Golgi membrane] → inositol-P-ceramide C (C24) [Golgi] + diglyceride (1-16:1, 2-16:1) [Golgi membrane]
   Genes: KEI1 and AUR1

114. IPC synthase (PI (1-18:0, 2-16:1) ceramide-3 (C24)) (r_3478), EC 2.-.-.-
   ceramide-3 (C24) [Golgi] + 1-phosphatidyl-1D-myo-inositol (1-18:0, 2-16:1) [Golgi membrane] → inositol-P-ceramide C (C24) [Golgi] + diglyceride (1-18:0, 2-16:1) [Golgi membrane]
   Genes: KEI1 and AUR1

115. IPC synthase (PI (1-18:1, 2-16:1) ceramide-3 (C24)) (r_3479), EC 2.-.-.-
   ceramide-3 (C24) [Golgi] + 1-phosphatidyl-1D-myo-inositol (1-18:1, 2-16:1) [Golgi membrane] → inositol-P-ceramide C (C24) [Golgi] + diglyceride (1-18:1, 2-16:1) [Golgi membrane]
   Genes: KEI1 and AUR1

116. IPC synthase (PI (1-16:0, 2-18:1) ceramide-3 (C24)) (r_3480), EC 2.-.-.-
   ceramide-3 (C24) [Golgi] + 1-phosphatidyl-1D-myo-inositol (1-16:0, 2-18:1) [Golgi membrane] → inositol-P-ceramide C (C24) [Golgi] + diglyceride (1-16:0, 2-18:1) [Golgi membrane]
   Genes: KEI1 and AUR1

117. IPC synthase (PI (1-16:1, 2-18:1) ceramide-3 (C24)) (r_3481), EC 2.-.-.-
   ceramide-3 (C24) [Golgi] + 1-phosphatidyl-1D-myo-inositol (1-16:1, 2-18:1) [Golgi membrane] → inositol-P-ceramide C (C24) [Golgi] + diglyceride (1-16:1, 2-18:1) [Golgi membrane]
   Genes: KEI1 and AUR1

118. IPC synthase (PI (1-18:0, 2-18:1) ceramide-3 (C24)) (r_3482), EC 2.-.-.-
   ceramide-3 (C24) [Golgi] + 1-phosphatidyl-1D-myo-inositol (1-18:0, 2-18:1) [Golgi membrane] → inositol-P-ceramide C (C24) [Golgi] + diglyceride (1-18:0, 2-18:1) [Golgi membrane]
   Genes: KEI1 and AUR1

119. IPC synthase (PI (1-18:1, 2-18:1) ceramide-3 (C24)) (r_3483), EC 2.-.-.-
   ceramide-3 (C24) [Golgi] + 1-phosphatidyl-1D-myo-inositol (1-18:1, 2-18:1) [Golgi membrane] → inositol-P-ceramide C (C24) [Golgi] + diglyceride (1-18:1, 2-18:1) [Golgi membrane]
   Genes: KEI1 and AUR1

120. IPC synthase (PI (1-16:0, 2-16:1) ceramide-3 (C26)) (r_3484), EC 2.-.-.-
   ceramide-3 (C26) [Golgi] + 1-phosphatidyl-1D-myo-inositol (1-16:0, 2-16:1) [Golgi membrane] → inositol-P-ceramide C (C26) [Golgi] + diglyceride (1-16:0, 2-16:1) [Golgi membrane]
   Genes: KEI1 and AUR1

121. MIPC synthase (r_0754), EC 2.-.-.-, 2.4.-.-
   GDP-alpha-D-mannose + inositol-P-ceramide C (C26) → GDP + H+ + mannosylinositol phosphorylceramide C (C26)  (Golgi)
   Genes: (CSG2 and CSH1) or (CSG2 and SUR1)
   Note: model.S(604,604) curated (PR #222)

122. inositolphosphotransferase (PI (1-16:0, 2-16:1) MIPC-C (C26)) (r_3404), EC 2.-.-.-
   mannosylinositol phosphorylceramide C (C26) [Golgi] + 1-phosphatidyl-1D-myo-inositol (1-16:0, 2-16:1) [Golgi membrane] → inositol phosphomannosylinositol phosphoceramide C (C26) [Golgi] + diglyceride (1-16:0, 2-16:1) [Golgi membrane]
   Genes: IPT1

123. inositolphosphotransferase (PI (1-16:1, 2-16:1) MIPC-C (C26)) (r_3405), EC 2.-.-.-
   mannosylinositol phosphorylceramide C (C26) [Golgi] + 1-phosphatidyl-1D-myo-inositol (1-16:1, 2-16:1) [Golgi membrane] → inositol phosphomannosylinositol phosphoceramide C (C26) [Golgi] + diglyceride (1-16:1, 2-16:1) [Golgi membrane]
   Genes: IPT1

124. inositolphosphotransferase (PI (1-18:0, 2-16:1) MIPC-C (C26)) (r_3406), EC 2.-.-.-
   mannosylinositol phosphorylceramide C (C26) [Golgi] + 1-phosphatidyl-1D-myo-inositol (1-18:0, 2-16:1) [Golgi membrane] → inositol phosphomannosylinositol phosphoceramide C (C26) [Golgi] + diglyceride (1-18:0, 2-16:1) [Golgi membrane]
   Genes: IPT1

125. inositolphosphotransferase (PI (1-18:1, 2-16:1) MIPC-C (C26)) (r_3407), EC 2.-.-.-
   mannosylinositol phosphorylceramide C (C26) [Golgi] + 1-phosphatidyl-1D-myo-inositol (1-18:1, 2-16:1) [Golgi membrane] → inositol phosphomannosylinositol phosphoceramide C (C26) [Golgi] + diglyceride (1-18:1, 2-16:1) [Golgi membrane]
   Genes: IPT1

126. inositolphosphotransferase (PI (1-16:0, 2-18:1) MIPC-C (C26)) (r_3408), EC 2.-.-.-
   mannosylinositol phosphorylceramide C (C26) [Golgi] + 1-phosphatidyl-1D-myo-inositol (1-16:0, 2-18:1) [Golgi membrane] → inositol phosphomannosylinositol phosphoceramide C (C26) [Golgi] + diglyceride (1-16:0, 2-18:1) [Golgi membrane]
   Genes: IPT1

127. inositolphosphotransferase (PI (1-16:1, 2-18:1) MIPC-C (C26)) (r_3409), EC 2.-.-.-
   mannosylinositol phosphorylceramide C (C26) [Golgi] + 1-phosphatidyl-1D-myo-inositol (1-16:1, 2-18:1) [Golgi membrane] → inositol phosphomannosylinositol phosphoceramide C (C26) [Golgi] + diglyceride (1-16:1, 2-18:1) [Golgi membrane]
   Genes: IPT1

128. inositolphosphotransferase (PI (1-18:0, 2-18:1) MIPC-C (C26)) (r_3410), EC 2.-.-.-
   mannosylinositol phosphorylceramide C (C26) [Golgi] + 1-phosphatidyl-1D-myo-inositol (1-18:0, 2-18:1) [Golgi membrane] → inositol phosphomannosylinositol phosphoceramide C (C26) [Golgi] + diglyceride (1-18:0, 2-18:1) [Golgi membrane]
   Genes: IPT1

129. inositolphosphotransferase (PI (1-18:1, 2-18:1) MIPC-C (C26)) (r_3411), EC 2.-.-.-
   mannosylinositol phosphorylceramide C (C26) [Golgi] + 1-phosphatidyl-1D-myo-inositol (1-18:1, 2-18:1) [Golgi membrane] → inositol phosphomannosylinositol phosphoceramide C (C26) [Golgi] + diglyceride (1-18:1, 2-18:1) [Golgi membrane]
   Genes: IPT1

130. IPC synthase (PI (1-16:1, 2-16:1) ceramide-3 (C26)) (r_3485), EC 2.-.-.-
   ceramide-3 (C26) [Golgi] + 1-phosphatidyl-1D-myo-inositol (1-16:1, 2-16:1) [Golgi membrane] → inositol-P-ceramide C (C26) [Golgi] + diglyceride (1-16:1, 2-16:1) [Golgi membrane]
   Genes: KEI1 and AUR1

131. IPC synthase (PI (1-18:0, 2-16:1) ceramide-3 (C26)) (r_3486), EC 2.-.-.-
   ceramide-3 (C26) [Golgi] + 1-phosphatidyl-1D-myo-inositol (1-18:0, 2-16:1) [Golgi membrane] → inositol-P-ceramide C (C26) [Golgi] + diglyceride (1-18:0, 2-16:1) [Golgi membrane]
   Genes: KEI1 and AUR1

132. IPC synthase (PI (1-18:1, 2-16:1) ceramide-3 (C26)) (r_3487), EC 2.-.-.-
   ceramide-3 (C26) [Golgi] + 1-phosphatidyl-1D-myo-inositol (1-18:1, 2-16:1) [Golgi membrane] → inositol-P-ceramide C (C26) [Golgi] + diglyceride (1-18:1, 2-16:1) [Golgi membrane]
   Genes: KEI1 and AUR1

133. IPC synthase (PI (1-16:0, 2-18:1) ceramide-3 (C26)) (r_3488), EC 2.-.-.-
   ceramide-3 (C26) [Golgi] + 1-phosphatidyl-1D-myo-inositol (1-16:0, 2-18:1) [Golgi membrane] → inositol-P-ceramide C (C26) [Golgi] + diglyceride (1-16:0, 2-18:1) [Golgi membrane]
   Genes: KEI1 and AUR1

134. IPC synthase (PI (1-16:1, 2-18:1) ceramide-3 (C26)) (r_3489), EC 2.-.-.-
   ceramide-3 (C26) [Golgi] + 1-phosphatidyl-1D-myo-inositol (1-16:1, 2-18:1) [Golgi membrane] → inositol-P-ceramide C (C26) [Golgi] + diglyceride (1-16:1, 2-18:1) [Golgi membrane]
   Genes: KEI1 and AUR1

135. IPC synthase (PI (1-18:0, 2-18:1) ceramide-3 (C26)) (r_3490), EC 2.-.-.-
   ceramide-3 (C26) [Golgi] + 1-phosphatidyl-1D-myo-inositol (1-18:0, 2-18:1) [Golgi membrane] → inositol-P-ceramide C (C26) [Golgi] + diglyceride (1-18:0, 2-18:1) [Golgi membrane]
   Genes: KEI1 and AUR1

136. IPC synthase (PI (1-18:1, 2-18:1) ceramide-3 (C26)) (r_3491), EC 2.-.-.-
   ceramide-3 (C26) [Golgi] + 1-phosphatidyl-1D-myo-inositol (1-18:1, 2-18:1) [Golgi membrane] → inositol-P-ceramide C (C26) [Golgi] + diglyceride (1-18:1, 2-18:1) [Golgi membrane]
   Genes: KEI1 and AUR1

137. IPC synthase (PI (1-16:0, 2-16:1) ceramide-4 (C24)) (r_3492), EC 2.-.-.-
   ceramide-4 (C24) [Golgi] + 1-phosphatidyl-1D-myo-inositol (1-16:0, 2-16:1) [Golgi membrane] → inositol-P-ceramide D (C24) [Golgi] + diglyceride (1-16:0, 2-16:1) [Golgi membrane]
   Genes: KEI1 and AUR1

138. MIPC synthase (r_0755), EC 2.-.-.-, 2.4.-.-
   GDP-alpha-D-mannose + inositol-P-ceramide D (C24) → GDP + H+ + mannosylinositol phosphorylceramide D (C24)  (Golgi)
   Genes: (CSG2 and CSH1) or (CSG2 and SUR1)
   Note: model.S(604,605) curated (PR #222)

139. inositolphosphotransferase (PI (1-16:0, 2-16:1) MIPC-D (C24)) (r_3412), EC 2.-.-.-
   mannosylinositol phosphorylceramide D (C24) [Golgi] + 1-phosphatidyl-1D-myo-inositol (1-16:0, 2-16:1) [Golgi membrane] → inositol phosphomannosylinositol phosphoceramide D (C24) [Golgi] + diglyceride (1-16:0, 2-16:1) [Golgi membrane]
   Genes: IPT1

140. inositolphosphotransferase (PI (1-16:1, 2-16:1) MIPC-D (C24)) (r_3413), EC 2.-.-.-
   mannosylinositol phosphorylceramide D (C24) [Golgi] + 1-phosphatidyl-1D-myo-inositol (1-16:1, 2-16:1) [Golgi membrane] → inositol phosphomannosylinositol phosphoceramide D (C24) [Golgi] + diglyceride (1-16:1, 2-16:1) [Golgi membrane]
   Genes: IPT1

141. inositolphosphotransferase (PI (1-18:0, 2-16:1) MIPC-D (C24)) (r_3414), EC 2.-.-.-
   mannosylinositol phosphorylceramide D (C24) [Golgi] + 1-phosphatidyl-1D-myo-inositol (1-18:0, 2-16:1) [Golgi membrane] → inositol phosphomannosylinositol phosphoceramide D (C24) [Golgi] + diglyceride (1-18:0, 2-16:1) [Golgi membrane]
   Genes: IPT1

142. inositolphosphotransferase (PI (1-18:1, 2-16:1) MIPC-D (C24)) (r_3415), EC 2.-.-.-
   mannosylinositol phosphorylceramide D (C24) [Golgi] + 1-phosphatidyl-1D-myo-inositol (1-18:1, 2-16:1) [Golgi membrane] → inositol phosphomannosylinositol phosphoceramide D (C24) [Golgi] + diglyceride (1-18:1, 2-16:1) [Golgi membrane]
   Genes: IPT1

143. inositolphosphotransferase (PI (1-16:0, 2-18:1) MIPC-D (C24)) (r_3416), EC 2.-.-.-
   mannosylinositol phosphorylceramide D (C24) [Golgi] + 1-phosphatidyl-1D-myo-inositol (1-16:0, 2-18:1) [Golgi membrane] → inositol phosphomannosylinositol phosphoceramide D (C24) [Golgi] + diglyceride (1-16:0, 2-18:1) [Golgi membrane]
   Genes: IPT1

144. inositolphosphotransferase (PI (1-16:1, 2-18:1) MIPC-D (C24)) (r_3417), EC 2.-.-.-
   mannosylinositol phosphorylceramide D (C24) [Golgi] + 1-phosphatidyl-1D-myo-inositol (1-16:1, 2-18:1) [Golgi membrane] → inositol phosphomannosylinositol phosphoceramide D (C24) [Golgi] + diglyceride (1-16:1, 2-18:1) [Golgi membrane]
   Genes: IPT1

145. inositolphosphotransferase (PI (1-18:0, 2-18:1) MIPC-D (C24)) (r_3418), EC 2.-.-.-
   mannosylinositol phosphorylceramide D (C24) [Golgi] + 1-phosphatidyl-1D-myo-inositol (1-18:0, 2-18:1) [Golgi membrane] → inositol phosphomannosylinositol phosphoceramide D (C24) [Golgi] + diglyceride (1-18:0, 2-18:1) [Golgi membrane]
   Genes: IPT1

146. inositolphosphotransferase (PI (1-18:1, 2-18:1) MIPC-D (C24)) (r_3419), EC 2.-.-.-
   mannosylinositol phosphorylceramide D (C24) [Golgi] + 1-phosphatidyl-1D-myo-inositol (1-18:1, 2-18:1) [Golgi membrane] → inositol phosphomannosylinositol phosphoceramide D (C24) [Golgi] + diglyceride (1-18:1, 2-18:1) [Golgi membrane]
   Genes: IPT1

147. IPC synthase (PI (1-16:1, 2-16:1) ceramide-4 (C24)) (r_3493), EC 2.-.-.-
   ceramide-4 (C24) [Golgi] + 1-phosphatidyl-1D-myo-inositol (1-16:1, 2-16:1) [Golgi membrane] → inositol-P-ceramide D (C24) [Golgi] + diglyceride (1-16:1, 2-16:1) [Golgi membrane]
   Genes: KEI1 and AUR1

148. IPC synthase (PI (1-18:0, 2-16:1) ceramide-4 (C24)) (r_3494), EC 2.-.-.-
   ceramide-4 (C24) [Golgi] + 1-phosphatidyl-1D-myo-inositol (1-18:0, 2-16:1) [Golgi membrane] → inositol-P-ceramide D (C24) [Golgi] + diglyceride (1-18:0, 2-16:1) [Golgi membrane]
   Genes: KEI1 and AUR1

149. IPC synthase (PI (1-18:1, 2-16:1) ceramide-4 (C24)) (r_3495), EC 2.-.-.-
   ceramide-4 (C24) [Golgi] + 1-phosphatidyl-1D-myo-inositol (1-18:1, 2-16:1) [Golgi membrane] → inositol-P-ceramide D (C24) [Golgi] + diglyceride (1-18:1, 2-16:1) [Golgi membrane]
   Genes: KEI1 and AUR1

150. IPC synthase (PI (1-16:0, 2-18:1) ceramide-4 (C24)) (r_3496), EC 2.-.-.-
   ceramide-4 (C24) [Golgi] + 1-phosphatidyl-1D-myo-inositol (1-16:0, 2-18:1) [Golgi membrane] → inositol-P-ceramide D (C24) [Golgi] + diglyceride (1-16:0, 2-18:1) [Golgi membrane]
   Genes: KEI1 and AUR1

151. IPC synthase (PI (1-16:1, 2-18:1) ceramide-4 (C24)) (r_3497), EC 2.-.-.-
   ceramide-4 (C24) [Golgi] + 1-phosphatidyl-1D-myo-inositol (1-16:1, 2-18:1) [Golgi membrane] → inositol-P-ceramide D (C24) [Golgi] + diglyceride (1-16:1, 2-18:1) [Golgi membrane]
   Genes: KEI1 and AUR1

152. IPC synthase (PI (1-18:0, 2-18:1) ceramide-4 (C24)) (r_3498), EC 2.-.-.-
   ceramide-4 (C24) [Golgi] + 1-phosphatidyl-1D-myo-inositol (1-18:0, 2-18:1) [Golgi membrane] → inositol-P-ceramide D (C24) [Golgi] + diglyceride (1-18:0, 2-18:1) [Golgi membrane]
   Genes: KEI1 and AUR1

153. IPC synthase (PI (1-18:1, 2-18:1) ceramide-4 (C24)) (r_3499), EC 2.-.-.-
   ceramide-4 (C24) [Golgi] + 1-phosphatidyl-1D-myo-inositol (1-18:1, 2-18:1) [Golgi membrane] → inositol-P-ceramide D (C24) [Golgi] + diglyceride (1-18:1, 2-18:1) [Golgi membrane]
   Genes: KEI1 and AUR1

154. IPC synthase (PI (1-16:0, 2-16:1) ceramide-4 (C26)) (r_3500), EC 2.-.-.-
   ceramide-4 (C26) [Golgi] + 1-phosphatidyl-1D-myo-inositol (1-16:0, 2-16:1) [Golgi membrane] → inositol-P-ceramide D (C26) [Golgi] + diglyceride (1-16:0, 2-16:1) [Golgi membrane]
   Genes: KEI1 and AUR1

155. MIPC synthase (r_0756), EC 2.-.-.-, 2.4.-.-
   GDP-alpha-D-mannose + inositol-P-ceramide D (C26) → GDP + H+ + mannosylinositol phosphorylceramide D (C26)  (Golgi)
   Genes: (CSG2 and CSH1) or (CSG2 and SUR1)
   Note: model.S(604,606) curated (PR #222)

156. inositolphosphotransferase (PI (1-16:0, 2-16:1) MIPC-D (C26)) (r_3420), EC 2.-.-.-
   mannosylinositol phosphorylceramide D (C26) [Golgi] + 1-phosphatidyl-1D-myo-inositol (1-16:0, 2-16:1) [Golgi membrane] → inositol phosphomannosylinositol phosphoceramide D (C26) [Golgi] + diglyceride (1-16:0, 2-16:1) [Golgi membrane]
   Genes: IPT1

157. inositolphosphotransferase (PI (1-16:1, 2-16:1) MIPC-D (C26)) (r_3421), EC 2.-.-.-
   mannosylinositol phosphorylceramide D (C26) [Golgi] + 1-phosphatidyl-1D-myo-inositol (1-16:1, 2-16:1) [Golgi membrane] → inositol phosphomannosylinositol phosphoceramide D (C26) [Golgi] + diglyceride (1-16:1, 2-16:1) [Golgi membrane]
   Genes: IPT1

158. inositolphosphotransferase (PI (1-18:0, 2-16:1) MIPC-D (C26)) (r_3422), EC 2.-.-.-
   mannosylinositol phosphorylceramide D (C26) [Golgi] + 1-phosphatidyl-1D-myo-inositol (1-18:0, 2-16:1) [Golgi membrane] → inositol phosphomannosylinositol phosphoceramide D (C26) [Golgi] + diglyceride (1-18:0, 2-16:1) [Golgi membrane]
   Genes: IPT1

159. inositolphosphotransferase (PI (1-18:1, 2-16:1) MIPC-D (C26)) (r_3423), EC 2.-.-.-
   mannosylinositol phosphorylceramide D (C26) [Golgi] + 1-phosphatidyl-1D-myo-inositol (1-18:1, 2-16:1) [Golgi membrane] → inositol phosphomannosylinositol phosphoceramide D (C26) [Golgi] + diglyceride (1-18:1, 2-16:1) [Golgi membrane]
   Genes: IPT1

160. inositolphosphotransferase (PI (1-16:0, 2-18:1) MIPC-D (C26)) (r_3424), EC 2.-.-.-
   mannosylinositol phosphorylceramide D (C26) [Golgi] + 1-phosphatidyl-1D-myo-inositol (1-16:0, 2-18:1) [Golgi membrane] → inositol phosphomannosylinositol phosphoceramide D (C26) [Golgi] + diglyceride (1-16:0, 2-18:1) [Golgi membrane]
   Genes: IPT1

161. inositolphosphotransferase (PI (1-16:1, 2-18:1) MIPC-D (C26)) (r_3425), EC 2.-.-.-
   mannosylinositol phosphorylceramide D (C26) [Golgi] + 1-phosphatidyl-1D-myo-inositol (1-16:1, 2-18:1) [Golgi membrane] → inositol phosphomannosylinositol phosphoceramide D (C26) [Golgi] + diglyceride (1-16:1, 2-18:1) [Golgi membrane]
   Genes: IPT1

162. inositolphosphotransferase (PI (1-18:0, 2-18:1) MIPC-D (C26)) (r_3426), EC 2.-.-.-
   mannosylinositol phosphorylceramide D (C26) [Golgi] + 1-phosphatidyl-1D-myo-inositol (1-18:0, 2-18:1) [Golgi membrane] → inositol phosphomannosylinositol phosphoceramide D (C26) [Golgi] + diglyceride (1-18:0, 2-18:1) [Golgi membrane]
   Genes: IPT1

163. inositolphosphotransferase (PI (1-18:1, 2-18:1) MIPC-D (C26)) (r_3427), EC 2.-.-.-
   mannosylinositol phosphorylceramide D (C26) [Golgi] + 1-phosphatidyl-1D-myo-inositol (1-18:1, 2-18:1) [Golgi membrane] → inositol phosphomannosylinositol phosphoceramide D (C26) [Golgi] + diglyceride (1-18:1, 2-18:1) [Golgi membrane]
   Genes: IPT1

164. IPC synthase (PI (1-16:1, 2-16:1) ceramide-4 (C26)) (r_3501), EC 2.-.-.-
   ceramide-4 (C26) [Golgi] + 1-phosphatidyl-1D-myo-inositol (1-16:1, 2-16:1) [Golgi membrane] → inositol-P-ceramide D (C26) [Golgi] + diglyceride (1-16:1, 2-16:1) [Golgi membrane]
   Genes: KEI1 and AUR1

165. IPC synthase (PI (1-18:0, 2-16:1) ceramide-4 (C26)) (r_3502), EC 2.-.-.-
   ceramide-4 (C26) [Golgi] + 1-phosphatidyl-1D-myo-inositol (1-18:0, 2-16:1) [Golgi membrane] → inositol-P-ceramide D (C26) [Golgi] + diglyceride (1-18:0, 2-16:1) [Golgi membrane]
   Genes: KEI1 and AUR1

166. IPC synthase (PI (1-18:1, 2-16:1) ceramide-4 (C26)) (r_3503), EC 2.-.-.-
   ceramide-4 (C26) [Golgi] + 1-phosphatidyl-1D-myo-inositol (1-18:1, 2-16:1) [Golgi membrane] → inositol-P-ceramide D (C26) [Golgi] + diglyceride (1-18:1, 2-16:1) [Golgi membrane]
   Genes: KEI1 and AUR1

167. IPC synthase (PI (1-16:0, 2-18:1) ceramide-4 (C26)) (r_3504), EC 2.-.-.-
   ceramide-4 (C26) [Golgi] + 1-phosphatidyl-1D-myo-inositol (1-16:0, 2-18:1) [Golgi membrane] → inositol-P-ceramide D (C26) [Golgi] + diglyceride (1-16:0, 2-18:1) [Golgi membrane]
   Genes: KEI1 and AUR1

168. IPC synthase (PI (1-16:1, 2-18:1) ceramide-4 (C26)) (r_3505), EC 2.-.-.-
   ceramide-4 (C26) [Golgi] + 1-phosphatidyl-1D-myo-inositol (1-16:1, 2-18:1) [Golgi membrane] → inositol-P-ceramide D (C26) [Golgi] + diglyceride (1-16:1, 2-18:1) [Golgi membrane]
   Genes: KEI1 and AUR1

169. IPC synthase (PI (1-18:0, 2-18:1) ceramide-4 (C26)) (r_3506), EC 2.-.-.-
   ceramide-4 (C26) [Golgi] + 1-phosphatidyl-1D-myo-inositol (1-18:0, 2-18:1) [Golgi membrane] → inositol-P-ceramide D (C26) [Golgi] + diglyceride (1-18:0, 2-18:1) [Golgi membrane]
   Genes: KEI1 and AUR1

170. IPC synthase (PI (1-18:1, 2-18:1) ceramide-4 (C26)) (r_3507), EC 2.-.-.-
   ceramide-4 (C26) [Golgi] + 1-phosphatidyl-1D-myo-inositol (1-18:1, 2-18:1) [Golgi membrane] → inositol-P-ceramide D (C26) [Golgi] + diglyceride (1-18:1, 2-18:1) [Golgi membrane]
   Genes: KEI1 and AUR1